Squalene and cholesterol synthesis in Enterococcus faecium E6045
Subsystem of AGORA2 Enterococcus faecium E6045, a genome-scale metabolic model of Enterococcus faecium E6045, version 2.01. It holds 5 reactions and 5 genes.

reaction | equation | compartment | EC | gene rule | PMID
Hydroxymethylglutaryl CoA synthase | CoA + H+ + Hydroxymethylglutaryl-CoA ⇌ Acetoacetyl-CoA + Acetyl-CoA + H2O | cytosol | 2.3.3.10 | OMC_RS12745 | -
Mevalonate Kinase (ATP) Cytosol | ATP + (R)-mevalonate → (R)-5-phosphonatomevalonate(3-) + ADP + H+ | cytosol | - | OMC_RS08630 | -
Phosphomevalonate Kinase, Cytosol | (R)-5-phosphonatomevalonate(3-) + ATP → (R)-5-Diphosphomevalonate + ADP | cytosol | - | OMC_RS08620 | -
Diphosphomevalonate Decarboxylase, Cytosol | (R)-5-Diphosphomevalonate + ATP → ADP + CO2 + Isopentenyl diphosphate + phosphate | cytosol | - | OMC_RS08625 | -
Isopentenyl-Diphosphate D-Isomerase | Isopentenyl diphosphate ⇌ Dimethylallyl diphosphate | cytosol | 5.3.3.2 | OMC_RS08615 | -

Genes: OMC_RS08625, OMC_RS12745, OMC_RS08615, OMC_RS08630, OMC_RS08620